Murein Recycling in an organism or community that the file does not name
Subsystem of lane122s000603_bin.3.o (franciscozorrilla/soil_auxo), a genome-scale metabolic model of an organism or community that the file does not name. It holds 29 reactions and 15 genes.
The model file names no subsystems; reactions are grouped by the subsystem or pathway that their identifiers have in BiGG, VMH, KEGG or MetaCyc, so a group may be only a fragment of its pathway.

1. Murein D,D-endopeptidase (murein5px4p) (periplasm) (MDDEP3pp)
   H2O + Two disacharide linked murein units, pentapeptide crosslinked tetrapeptide (A2pm->D-ala) (middle of chain) -> Two linked disacharide pentapeptide and tetrapeptide murein units (uncrosslinked, middle of chain)  (periplasm)
   Genes: k141_181575_flag_1_multi_2_0000_len_1556_1

2. Murein D,D-endopeptidase (murein4px4px4p) (periplasm) (MDDEP4pp)
   H2O + Three disacharide linked murein units (tetrapeptide crosslinked tetrapeptide (A2pm->D-ala) & tetrapeptide corsslinked tetrapeptide (A2pm->D-ala)) (middle of chain) -> Three disacharide linked murein units (tetrapeptide crosslinked tetrapeptide (A2pm->D-ala), one uncrosslinked tetrapaptide) (middle of chain)  (periplasm)
   Genes: k141_181575_flag_1_multi_2_0000_len_1556_1

3. Murein lytic transglycosylase (murein4px4p4p) (periplasm) (MLTGY4pp)
   Three disacharide linked murein units (tetrapeptide crosslinked tetrapeptide (A2pm->D-ala), one uncrosslinked tetrapaptide) (middle of chain) -> N-Acetyl-D-glucosamine(anhydrous)N-Acetylmuramyl-tetrapeptide + Two disacharide linked murein units, tetrapeptide corsslinked tetrapeptide (A2pm->D-ala) (middle of chain)  (periplasm)
   Genes: k141_147097_flag_1_multi_3_0000_len_5700_3 or k141_7908_flag_1_multi_2_0000_len_2674_3

4. N-Acetyl-D-glucosamine(anhydrous)N-Acetylmuramyl-tetrapeptide amidase (periplasm) (AGM4PApp)
   N-Acetyl-D-glucosamine(anhydrous)N-Acetylmuramyl-tetrapeptide + H2O -> L-alanine-D-glutamate-meso-2,6-diaminoheptanedioate-D-alanine + N-Acetyl-D-glucosamine(anhydrous)N-Acetylmuramic acid  (periplasm)
   Genes: k141_137337_flag_1_multi_2_0000_len_3066_2 or k141_44734_flag_1_multi_1_0000_len_2154_2

5. Tetrapeptide (LalaDgluMdapDala) transport via ABC system (periplasm) (4PEPTabcpp)
   L-alanine-D-glutamate-meso-2,6-diaminoheptanedioate-D-alanine [periplasm] + ATP [cytosol] + H2O [cytosol] -> L-alanine-D-glutamate-meso-2,6-diaminoheptanedioate-D-alanine [cytosol] + ADP [cytosol] + H+ [cytosol] + Phosphate [cytosol]
   Genes: k141_365184_flag_1_multi_1_0000_len_1930_1 and k141_365184_flag_1_multi_1_0000_len_1930_4

6. Tetrapeptide L,D-carboxypeptidase (4PCP)
   L-alanine-D-glutamate-meso-2,6-diaminoheptanedioate-D-alanine + H2O -> L-alanine-D-glutamate-meso-2,6-diaminoheptanedioate + D-Alanine  (cytosol)
   Genes: k141_62658_flag_1_multi_3_0000_len_3821_2

7. L-alanyl-gamma-D-glutamyl-meso-diaminopimelate hydrolase (LADGMDH)
   L-alanine-D-glutamate-meso-2,6-diaminoheptanedioate + H2O -> Meso-2,6-Diaminoheptanedioate + L-alanine-D-glutamate  (cytosol)
   Genes: k141_247658_flag_1_multi_1_0000_len_1760_3

8. L-alanyl-gamma-glutamate epimerase (ALAGLUE), EC 5.1.1.20
   L-alanine-D-glutamate <-> L-alanine-L-glutamate  (cytosol)

9. L-alanyl-gamma-L-glutamate peptidase (LALGP), EC 3.4.13.18
   L-alanine-L-glutamate + H2O -> L-Alanine + L-Glutamate  (cytosol)

10. GlcNAc-anhMurNAc tetrapeptide transport in via proton symport (periplasm) (AGM4Pt2pp)
   N-Acetyl-D-glucosamine(anhydrous)N-Acetylmuramyl-tetrapeptide [periplasm] + H+ [periplasm] -> N-Acetyl-D-glucosamine(anhydrous)N-Acetylmuramyl-tetrapeptide [cytosol] + H+ [cytosol]

11. N-Acetyl-D-glucosamine(anhydrous)N-Acetylmuramyl-tetrapeptide amidase (AGM4PA)
   N-Acetyl-D-glucosamine(anhydrous)N-Acetylmuramyl-tetrapeptide + H2O -> L-alanine-D-glutamate-meso-2,6-diaminoheptanedioate-D-alanine + N-Acetyl-D-glucosamine(anhydrous)N-Acetylmuramic acid  (cytosol)
   Genes: k141_44734_flag_1_multi_1_0000_len_2154_2

12. N-Acetyl-D-glucosamine(anhydrous)N-Acetylmuramyl beta -1,4-N-acetylglucosaminidase (AGMH)
   N-Acetyl-D-glucosamine(anhydrous)N-Acetylmuramic acid + H2O -> N-Acetyl-D-glucosamine + 1,6-anhydrous-N-Acetylmuramate  (cytosol)
   Genes: k141_18543_flag_1_multi_1_0000_len_1655_2

13. N-acetylglucosamine kinase (ACGAMK), EC 2.7.1.59
   N-Acetyl-D-glucosamine + ATP -> N-Acetyl-D-glucosamine 6-phosphate + ADP + H+  (cytosol)

14. 1,6-anhydrous-N-Acetylmuramate kinase (ANHMK)
   1,6-anhydrous-N-Acetylmuramate + ATP + H2O -> N-acetylmuramate 6-phosphate + ADP + H+  (cytosol)

15. N-Acetyl-D-glucosamine(anhydrous)N-Acetylmuramyl-tetrapeptide L,D-carboxypeptidase (AGM4PCP)
   N-Acetyl-D-glucosamine(anhydrous)N-Acetylmuramyl-tetrapeptide + H2O -> D-Alanine + N-Acetyl-D-glucosamine(anhydrous)N-Acetylmuramyl-tripeptide  (cytosol)
   Genes: k141_62658_flag_1_multi_3_0000_len_3821_2

16. N-Acetyl-D-glucosamine(anhydrous)N-Acetylmuramyl-tripeptide amidase (AGM3PA)
   N-Acetyl-D-glucosamine(anhydrous)N-Acetylmuramyl-tripeptide + H2O -> L-alanine-D-glutamate-meso-2,6-diaminoheptanedioate + N-Acetyl-D-glucosamine(anhydrous)N-Acetylmuramic acid  (cytosol)
   Genes: k141_44734_flag_1_multi_1_0000_len_2154_2

17. N-Acetyl-D-glucosamine(anhydrous)N-Acetylmuramyl-tripeptide beta -1,4-N-acetylglucosaminidase (AGM3PH)
   N-Acetyl-D-glucosamine(anhydrous)N-Acetylmuramyl-tripeptide + H2O -> N-Acetyl-D-glucosamine + 1,6-anhydrous-N-Acetylmuramyl-tripeptide  (cytosol)
   Genes: k141_18543_flag_1_multi_1_0000_len_1655_2

18. Anhydrous-N-Acetylmuramyl-tripeptide amidase (AM3PA)
   1,6-anhydrous-N-Acetylmuramyl-tripeptide + H2O -> L-alanine-D-glutamate-meso-2,6-diaminoheptanedioate + 1,6-anhydrous-N-Acetylmuramate  (cytosol)
   Genes: k141_44734_flag_1_multi_1_0000_len_2154_2

19. N-Acetyl-D-glucosamine(anhydrous)N-Acetylmuramyl-tetrapeptide beta -1,4-N-acetylglucosaminidase (AGM4PH)
   N-Acetyl-D-glucosamine(anhydrous)N-Acetylmuramyl-tetrapeptide + H2O -> N-Acetyl-D-glucosamine + 1,6-anhydrous-N-Acetylmuramyl-tetrapeptide  (cytosol)
   Genes: k141_18543_flag_1_multi_1_0000_len_1655_2

20. Anhydrous-N-Acetylmuramyl-tetrapeptide amidase (AM4PA)
   1,6-anhydrous-N-Acetylmuramyl-tetrapeptide + H2O -> L-alanine-D-glutamate-meso-2,6-diaminoheptanedioate-D-alanine + 1,6-anhydrous-N-Acetylmuramate  (cytosol)
   Genes: k141_44734_flag_1_multi_1_0000_len_2154_2

21. Anhydrous-N-Acetylmuramyl-tetrapeptide L,D-carboxypeptidase (AM4PCP)
   1,6-anhydrous-N-Acetylmuramyl-tetrapeptide + H2O -> D-Alanine + 1,6-anhydrous-N-Acetylmuramyl-tripeptide  (cytosol)
   Genes: k141_62658_flag_1_multi_3_0000_len_3821_2

22. Murein D,D-endopeptidase (murein4px4p) (periplasm) (MDDEP1pp)
   H2O + Two disacharide linked murein units, tetrapeptide corsslinked tetrapeptide (A2pm->D-ala) (middle of chain) -> Two linked disacharide tetrapeptide murein units (uncrosslinked, middle of chain)  (periplasm)
   Genes: k141_181575_flag_1_multi_2_0000_len_1556_1

23. Murein lytic transglycosylase (murein4p4p) (periplasm) (MLTGY1pp)
   Two linked disacharide tetrapeptide murein units (uncrosslinked, middle of chain) -> 2 N-Acetyl-D-glucosamine(anhydrous)N-Acetylmuramyl-tetrapeptide  (periplasm)
   Genes: k141_147097_flag_1_multi_3_0000_len_5700_3 or k141_7908_flag_1_multi_2_0000_len_2674_3

24. Murein L,D-endopeptidase (murein3px3p) (periplasm) (MLDEP1pp)
   H2O + Two disacharide linked murein units, tripeptide crosslinked tripeptide (A2pm->A2pm) (middle of chain) -> Two linked disacharide tripeptide murein units (uncrosslinked, middle of chain)  (periplasm)
   Genes: k141_223718_flag_1_multi_2_0000_len_2269_2 or k141_242802_flag_1_multi_2_0000_len_2086_2 or k141_244882_flag_1_multi_2_0000_len_2318_1 or k141_339559_flag_1_multi_1_9280_len_3293_1 or k141_365161_flag_1_multi_1_0000_len_3651_3

25. Murein lytic transglycosylase (murein3p3p) (periplasm) (MLTGY3pp)
   Two linked disacharide tripeptide murein units (uncrosslinked, middle of chain) -> 2 N-Acetyl-D-glucosamine(anhydrous)N-Acetylmuramyl-tripeptide  (periplasm)
   Genes: k141_147097_flag_1_multi_3_0000_len_5700_3 or k141_7908_flag_1_multi_2_0000_len_2674_3

26. N-Acetyl-D-glucosamine(anhydrous)N-Acetylmuramyl-tripeptide amidase (periplasm) (AGM3PApp)
   N-Acetyl-D-glucosamine(anhydrous)N-Acetylmuramyl-tripeptide + H2O -> L-alanine-D-glutamate-meso-2,6-diaminoheptanedioate + N-Acetyl-D-glucosamine(anhydrous)N-Acetylmuramic acid  (periplasm)
   Genes: k141_137337_flag_1_multi_2_0000_len_3066_2 or k141_44734_flag_1_multi_1_0000_len_2154_2

27. Tripeptide (LalaDgluMdap) transport via ABC system (periplasm) (3PEPTabcpp)
   L-alanine-D-glutamate-meso-2,6-diaminoheptanedioate [periplasm] + ATP [cytosol] + H2O [cytosol] -> L-alanine-D-glutamate-meso-2,6-diaminoheptanedioate [cytosol] + ADP [cytosol] + H+ [cytosol] + Phosphate [cytosol]
   Genes: k141_365184_flag_1_multi_1_0000_len_1930_1 and k141_365184_flag_1_multi_1_0000_len_1930_4

28. Murein L,D-endopeptidase (murein5px3p) (periplasm) (MLDEP2pp)
   H2O + Two disacharide linked murein units, pentapeptide corsslinked tripeptide (A2pm->A2pm) (middle of chain) -> Two linked disacharide pentapeptide and tripeptide murein units (uncrosslinked, middle of chain)  (periplasm)
   Genes: k141_223718_flag_1_multi_2_0000_len_2269_2 or k141_242802_flag_1_multi_2_0000_len_2086_2 or k141_244882_flag_1_multi_2_0000_len_2318_1 or k141_339559_flag_1_multi_1_9280_len_3293_1 or k141_365161_flag_1_multi_1_0000_len_3651_3

29. Murein lytic transglycosylase (murein4p3p) (periplasm) (MLTGY2pp)
   Two linked disacharide tetrapeptide and tripeptide murein units (uncrosslinked, middle of chain) -> N-Acetyl-D-glucosamine(anhydrous)N-Acetylmuramyl-tripeptide + N-Acetyl-D-glucosamine(anhydrous)N-Acetylmuramyl-tetrapeptide  (periplasm)
   Genes: k141_147097_flag_1_multi_3_0000_len_5700_3 or k141_7908_flag_1_multi_2_0000_len_2674_3